L-glutamate biosynthesis I in an organism or community that the file does not name
Subsystem of DL (cumbof/muODE), a genome-scale metabolic model of an organism or community that the file does not name. It holds 5 reactions and 6 genes.

1. L-Glutamine amidohydrolase, EC 3.5.1.38, 3.5.1.1
   H2O + L-Glutamine → L-Glutamate + NH3  (cytosol)
   Genes: CP102280_1_1885 or CP102280_1_1751
   KEGG R00256; MetaNetX MNXR100030

2. L-Glutamate:NADP+ oxidoreductase (deaminating), EC 1.4.1.3, 1.4.1.4
   H2O + NADP + L-Glutamate ⇌ H+ + NADPH + 2-Oxoglutarate + NH3  (cytosol)
   Genes: (CP102280_1_1077 and (CP102280_1_1078 or CP102280_1_1333)) or CP102280_1_1698
   KEGG R00248; MetaNetX MNXR100086

3. L-Asparagine amidohydrolase, EC 3.5.1.38, 3.5.1.1
   H2O + L-Asparagine → NH3 + L-Aspartate  (cytosol)
   Genes: CP102280_1_1885 or CP102280_1_1751
   KEGG R00485; MetaNetX MNXR96056

4. L-Aspartate ammonia-lyase, EC 3.5.1.38, 3.5.1.1
   L-Aspartate → NH3 + Fumarate  (cytosol)
   Genes: CP102280_1_1885 or CP102280_1_1751
   KEGG R00490; MetaNetX MNXR96099

5. D-Glutamine amidohydrolase, EC 3.5.1.38, 3.5.1.1
   H2O + D-Glutamine → NH3 + D-Glutamate  (cytosol)
   Genes: CP102280_1_1885 or CP102280_1_1751
   KEGG R01579; MetaNetX MNXR107063

Genes: CP102280_1_1077, CP102280_1_1078, CP102280_1_1333, CP102280_1_1698, CP102280_1_1885, CP102280_1_1751